Cardiolipin Biosynthesis CL(18:4(6Z,9Z,12Z,15Z)/18:4(6Z,9Z,12Z,15Z)/22:6(4Z,7Z,10Z,13Z,16Z,19Z)/14:0) (SMP0660788)

Organism: Rattus norvegicus
Category: Metabolite Pathway / Metabolic

Summary:
Cardiolipin (CL) is an important component of the inner mitochondrial membrane where it constitutes about 20% of the total lipid composition. It is essential for the optimal function of numerous enzymes that are involved in mitochondrial energy metabolism (Wikipedia). Cardiolipin biosynthesis occurs mainly in the mitochondria, but there also exists an alternative synthesis route for CDP-diacylglycerol that takes place in the endoplasmic reticulum. This second route may supplement this pathway. All membrane-localized enzymes are coloured dark green in the image. First, dihydroxyacetone phosphate (or glycerone phosphate) from glycolysis is used by the cytosolic enzyme glycerol-3-phosphate dehydrogenase [NAD(+)] to synthesize sn-glycerol 3-phosphate. Second, the mitochondrial outer membrane enzyme glycerol-3-phosphate acyltransferase esterifies an acyl-group to the sn-1 position of sn-glycerol 3-phosphate to form 1-acyl-sn-glycerol 3-phosphate (lysophosphatidic acid or LPA). Third, the enzyme 1-acyl-sn-glycerol-3-phosphate acyltransferase converts LPA into phosphatidic acid (PA or 1,2-diacyl-sn-glycerol 3-phosphate) by esterifying an acyl-group to the sn-2 position of the glycerol backbone. PA is then transferred to the inner mitochondrial membrane to continue cardiolipin synthesis. Fourth, magnesium-dependent phosphatidate cytidylyltransferase catalyzes the conversion of PA into CDP-diacylglycerol. Fifth, CDP-diacylglycerol--glycerol-3-phosphate 3-phosphatidyltransferase synthesizes phosphatidylglycerophosphate (PGP). Sixth, phosphatidylglycerophosphatase and protein-tyrosine phosphatase dephosphorylates PGP to form phosphatidylglycerol (PG). Last, cardiolipin synthase catalyzes the synthesis of cardiolipin by transferring a phosphatidyl group from a second CDP-diacylglycerol to PG. It requires a divalent metal cation cofactor.

References:
PMID 15057822, PMID 22673903, PMID 15489334, PMID 15632090